Secondary transporters in an organism or community that the file does not name
Subsystem of B_bin.2 (SizheQiu/OralMicroIX), a genome-scale metabolic model of an organism or community that the file does not name. It holds 5 reactions and 5 genes.
The model file names no subsystems; reactions are grouped by the subsystem or pathway that their identifiers have in BiGG, VMH, KEGG or MetaCyc, so a group may be only a fragment of its pathway.

1. ABG4t2
   4-aminobenzoate-glutamate [extracellular space] + H+ [extracellular space] => 4-aminobenzoate-glutamate [cytosol] + H+ [cytosol]
   Genes: k141_1496040_length_13501_cov_8_0000_1

2. Chorismate transport inout via proton symport (CHORt2)
   Chorismate [extracellular space] + H+ [extracellular space] => Chorismate [cytosol] + H+ [cytosol]

3. MALt3r
   H+ [extracellular space] + L-Malate [cytosol] => H+ [cytosol] + L-Malate [extracellular space]
   Genes: k141_3003755_length_39704_cov_10_9418_10

4. XANt3
   Uracil [extracellular space] + Xanthine [extracellular space] => Uracil [cytosol] + Xanthine [cytosol]
   Genes: k141_3384501_length_8663_cov_8_9491_4

5. Major Facilitator(MFS) TCDB:2.A.1.14.6 (r2136)
   Sodium [extracellular space] + Phosphate [extracellular space] => Sodium [cytosol] + Phosphate [cytosol]
   Genes: k141_1048268_length_102971_cov_9_9961_68 or k141_388857_length_19686_cov_9_0000_17

Genes: k141_1496040_length_13501_cov_8_0000_1, k141_3003755_length_39704_cov_10_9418_10, k141_3384501_length_8663_cov_8_9491_4, k141_1048268_length_102971_cov_9_9961_68, k141_388857_length_19686_cov_9_0000_17